Cardiolipin Biosynthesis CL(22:6(4Z,7Z,10Z,13Z,16Z,19Z)/18:4(6Z,9Z,12Z,15Z)/20:2(11Z,14Z)/16:0) (SMP0709406)

Organism: Rattus norvegicus
Category: Metabolite Pathway / Metabolic

Summary:
Cardiolipin (CL) is an important component of the inner mitochondrial membrane where it constitutes about 20% of the total lipid composition. It is essential for the optimal function of numerous enzymes that are involved in mitochondrial energy metabolism (Wikipedia). Cardiolipin biosynthesis occurs mainly in the mitochondria, but there also exists an alternative synthesis route for CDP-diacylglycerol that takes place in the endoplasmic reticulum. This second route may supplement this pathway. All membrane-localized enzymes are coloured dark green in the image. First, dihydroxyacetone phosphate (or glycerone phosphate) from glycolysis is used by the cytosolic enzyme glycerol-3-phosphate dehydrogenase [NAD(+)] to synthesize sn-glycerol 3-phosphate. Second, the mitochondrial outer membrane enzyme glycerol-3-phosphate acyltransferase esterifies an acyl-group to the sn-1 position of sn-glycerol 3-phosphate to form 1-acyl-sn-glycerol 3-phosphate (lysophosphatidic acid or LPA). Third, the enzyme 1-acyl-sn-glycerol-3-phosphate acyltransferase converts LPA into phosphatidic acid (PA or 1,2-diacyl-sn-glycerol 3-phosphate) by esterifying an acyl-group to the sn-2 position of the glycerol backbone. PA is then transferred to the inner mitochondrial membrane to continue cardiolipin synthesis. Fourth, magnesium-dependent phosphatidate cytidylyltransferase catalyzes the conversion of PA into CDP-diacylglycerol. Fifth, CDP-diacylglycerol--glycerol-3-phosphate 3-phosphatidyltransferase synthesizes phosphatidylglycerophosphate (PGP). Sixth, phosphatidylglycerophosphatase and protein-tyrosine phosphatase dephosphorylates PGP to form phosphatidylglycerol (PG). Last, cardiolipin synthase catalyzes the synthesis of cardiolipin by transferring a phosphatidyl group from a second CDP-diacylglycerol to PG. It requires a divalent metal cation cofactor.

References:
PMID 15057822, PMID 22673903, PMID 15489334, PMID 15632090